Pathway: 2-Oxocarboxylic acid metabolism - Mycetocola zhujimingii
KEGG pathway myl01210
Organism: Mycetocola zhujimingii (Prokaryotes > Bacteria > Actinomycetota > Mycetocola)
The steps and any description are KEGG's general ones. This genome's genes are matched to them by orthology.
Class: Pathway map

Valine/isoleucine biosynthesis, pyruvate => valine / 2-oxobutanoate => isoleucine (module M00019, complete in this genome)
1) Pyruvate => (S)-2-Acetolactate. (S)-2-Acetolactate + CO2 <=> 2 Pyruvate (R00226, EC 2.2.1.6). Catalysed by acetolactate synthase I/II/III large subunit: C3E77_09385; acetolactate synthase I/III small subunit: C3E77_09380.
2) (S)-2-Acetolactate <=> 3-Hydroxy-3-methyl-2-oxobutanoic acid (R05071, EC 1.1.1.86). Catalysed by ketol-acid reductoisomerase: C3E77_09375.
3) 3-Hydroxy-3-methyl-2-oxobutanoic acid => (R)-2,3-Dihydroxy-3-methylbutanoate. (R)-2,3-Dihydroxy-3-methylbutanoate + NADP+ <=> 3-Hydroxy-3-methyl-2-oxobutanoic acid + NADPH + H+ (R04440, EC 1.1.1.86). Catalysed by ketol-acid reductoisomerase: C3E77_09375.
  Alternative to steps 2-3: (S)-2-Acetolactate => (R)-2,3-Dihydroxy-3-methylbutanoate. (R)-2,3-Dihydroxy-3-methylbutanoate + NADP+ <=> (S)-2-Acetolactate + NADPH + H+ (R04439, EC 1.1.1.86). Catalysed by ketol-acid reductoisomerase: C3E77_09375.
4) (R)-2,3-Dihydroxy-3-methylbutanoate => 3-Methyl-2-oxobutanoic acid. (R)-2,3-Dihydroxy-3-methylbutanoate <=> 3-Methyl-2-oxobutanoic acid + H2O (R04441, EC 4.2.1.9). Catalysed by dihydroxy-acid dehydratase: ilvD (C3E77_09390).
5) 3-Methyl-2-oxobutanoic acid <=> L-Valine. L-Valine + 2-Oxoglutarate <=> 3-Methyl-2-oxobutanoic acid + L-Glutamate (R01214, EC 2.6.1.42). Catalysed by branched-chain amino acid aminotransferase: C3E77_09335.
6) New starting compound: 2-Oxobutanoate => (S)-2-Aceto-2-hydroxybutanoate. Pyruvate + 2-Oxobutanoate <=> (S)-2-Aceto-2-hydroxybutanoate + CO2 (R08648, EC 2.2.1.6). Catalysed by acetolactate synthase I/II/III large subunit: C3E77_09385; acetolactate synthase I/III small subunit: C3E77_09380.
7) (S)-2-Aceto-2-hydroxybutanoate <=> (R)-3-Hydroxy-3-methyl-2-oxopentanoate (R05069, EC 1.1.1.86). Catalysed by ketol-acid reductoisomerase: C3E77_09375.
8) (R)-3-Hydroxy-3-methyl-2-oxopentanoate => (R)-2,3-Dihydroxy-3-methylpentanoate. (R)-2,3-Dihydroxy-3-methylpentanoate + NADP+ <=> (R)-3-Hydroxy-3-methyl-2-oxopentanoate + NADPH + H+ (R05068, EC 1.1.1.86). Catalysed by ketol-acid reductoisomerase: C3E77_09375.
9) (R)-2,3-Dihydroxy-3-methylpentanoate => (S)-3-Methyl-2-oxopentanoic acid. (R)-2,3-Dihydroxy-3-methylpentanoate <=> (S)-3-Methyl-2-oxopentanoic acid + H2O (R05070, EC 4.2.1.9). Catalysed by dihydroxy-acid dehydratase: ilvD.
10) (S)-3-Methyl-2-oxopentanoic acid <=> L-Isoleucine. L-Isoleucine + 2-Oxoglutarate <=> (S)-3-Methyl-2-oxopentanoic acid + L-Glutamate (R02199, EC 2.6.1.42). Catalysed by branched-chain amino acid aminotransferase: C3E77_09335.

Citrate cycle, first carbon oxidation, oxaloacetate => 2-oxoglutarate (module M00010, complete in this genome)
1) Oxaloacetate + Acetyl-CoA => Citrate. Citrate + CoA <=> Acetyl-CoA + H2O + Oxaloacetate (R00351, EC 2.3.3.1, 2.3.3.5). Catalysed by citrate synthase: C3E77_09805; 2-methylcitrate synthase: C3E77_00660.
2) Citrate => Isocitrate. Citrate <=> cis-Aconitate + H2O (R01325, EC 4.2.1.3). Catalysed by aconitate hydratase A / 2-methylisocitrate dehydratase: acnA (C3E77_07630). Then: Isocitrate <=> cis-Aconitate + H2O (R01900, EC 4.2.1.3). Catalysed by aconitate hydratase A / 2-methylisocitrate dehydratase: acnA. Alternatively: Citrate <=> Isocitrate (R01324, EC 4.2.1.3). Catalysed by aconitate hydratase A / 2-methylisocitrate dehydratase: acnA.
3) Isocitrate => 2-Oxoglutarate. Isocitrate + NADP+ <=> Oxalosuccinate + NADPH + H+ (R01899, EC 1.1.1.42). Catalysed by isocitrate dehydrogenase: C3E77_11145. Then: Oxalosuccinate <=> 2-Oxoglutarate + CO2 (R00268, EC 1.1.1.42). Catalysed by isocitrate dehydrogenase: C3E77_11145. Alternatively: Isocitrate + NADP+ <=> 2-Oxoglutarate + CO2 + NADPH + H+ (R00267, EC 1.1.1.42). Catalysed by isocitrate dehydrogenase: C3E77_11145.

Ornithine biosynthesis, glutamate => ornithine (module M00028, complete in this genome)
1) L-Glutamate => N-Acetyl-L-glutamate. Acetyl-CoA + L-Glutamate <=> CoA + N-Acetyl-L-glutamate (R00259, EC 2.3.1.1). Catalysed by amino-acid N-acetyltransferase: C3E77_11995; glutamate N-acetyltransferase / amino-acid N-acetyltransferase: C3E77_05380.
2) N-Acetyl-L-glutamate => N-Acetyl-L-glutamate 5-phosphate. ATP + N-Acetyl-L-glutamate <=> ADP + N-Acetyl-L-glutamate 5-phosphate (R02649, EC 2.7.2.8). Catalysed by acetylglutamate kinase: argB (C3E77_05385).
3) N-Acetyl-L-glutamate 5-phosphate => N-Acetyl-L-glutamate 5-semialdehyde. N-Acetyl-L-glutamate 5-semialdehyde + Orthophosphate + NADP+ <=> N-Acetyl-L-glutamate 5-phosphate + NADPH + H+ (R03443, EC 1.2.1.38). Catalysed by N-acetyl-gamma-glutamyl-phosphate reductase: C3E77_05375.
4) N-Acetyl-L-glutamate 5-semialdehyde => N-Acetylornithine. N-Acetylornithine + 2-Oxoglutarate <=> N-Acetyl-L-glutamate 5-semialdehyde + L-Glutamate (R02283, EC 2.6.1.11). Catalysed by acetylornithine/N-succinyldiaminopimelate aminotransferase: C3E77_05390.
5) N-Acetylornithine => L-Ornithine. N-Acetylornithine + L-Glutamate <=> L-Ornithine + N-Acetyl-L-glutamate (R02282, EC 2.3.1.35). Catalysed by glutamate N-acetyltransferase / amino-acid N-acetyltransferase: C3E77_05380.

Leucine biosynthesis, 2-oxoisovalerate => 2-oxoisocaproate (module M00432, complete in this genome)
1) 3-Methyl-2-oxobutanoic acid + Acetyl-CoA => alpha-Isopropylmalate. alpha-Isopropylmalate + CoA <=> Acetyl-CoA + 3-Methyl-2-oxobutanoic acid + H2O (R01213, EC 2.3.3.13). Catalysed by 2-isopropylmalate synthase: leuA (C3E77_08175).
2) alpha-Isopropylmalate => (2R,3S)-3-Isopropylmalate. alpha-Isopropylmalate <=> 2-Isopropylmaleate + H2O (R03968, EC 4.2.1.33). Catalysed by 3-isopropylmalate/(R)-2-methylmalate dehydratase large subunit: leuC (C3E77_09155); 3-isopropylmalate/(R)-2-methylmalate dehydratase small subunit: leuD (C3E77_09150). Then: (2R,3S)-3-Isopropylmalate <=> 2-Isopropylmaleate + H2O (R04001, EC 4.2.1.33). Catalysed by 3-isopropylmalate/(R)-2-methylmalate dehydratase large subunit: leuC; 3-isopropylmalate/(R)-2-methylmalate dehydratase small subunit: leuD.
3) (2R,3S)-3-Isopropylmalate => 4-Methyl-2-oxopentanoate. (2R,3S)-3-Isopropylmalate + NAD+ <=> (2S)-2-Isopropyl-3-oxosuccinate + NADH + H+ (R04426, EC 1.1.1.85). Catalysed by 3-isopropylmalate dehydrogenase: C3E77_09340. Then: 4-Methyl-2-oxopentanoate + CO2 <=> (2S)-2-Isopropyl-3-oxosuccinate (R01652). Non-enzymatic.

Isoleucine biosynthesis, pyruvate => 2-oxobutanoate (module M00535, partly present)
1) Pyruvate => (R)-2-Methylmalate. Reaction R07399. No gene is listed for this step.
2) (R)-2-Methylmalate => 2-Methylmaleate. (R)-2-Methylmalate <=> 2-Methylmaleate + H2O (R03896, EC 4.2.1.35). Catalysed by 3-isopropylmalate/(R)-2-methylmalate dehydratase large subunit: leuC; 3-isopropylmalate/(R)-2-methylmalate dehydratase small subunit: leuD.
3) 2-Methylmaleate => D-erythro-3-Methylmalate. 2-Methylmaleate + H2O <=> D-erythro-3-Methylmalate (R03898, EC 4.2.1.35). Catalysed by 3-isopropylmalate/(R)-2-methylmalate dehydratase large subunit: leuC; 3-isopropylmalate/(R)-2-methylmalate dehydratase small subunit: leuD.
4) D-erythro-3-Methylmalate => 2-Oxobutanoate. 2-Oxobutanoate + CO2 + NADH + H+ <=> D-erythro-3-Methylmalate + NAD+ (R00994, EC 1.1.1.85). Catalysed by 3-isopropylmalate dehydrogenase: C3E77_09340.

Further reactions
  L-Aspartate => 4-Phospho-L-aspartate. ATP + L-Aspartate <=> ADP + 4-Phospho-L-aspartate (R00480, EC 2.7.2.4). Catalysed by aspartate kinase: C3E77_02615.
  4-Phospho-L-aspartate => L-Aspartate 4-semialdehyde. L-Aspartate 4-semialdehyde + Orthophosphate + NADP+ <=> 4-Phospho-L-aspartate + NADPH + H+ (R02291, EC 1.2.1.11). Catalysed by aspartate-semialdehyde dehydrogenase: C3E77_02620.
  Links 2-Oxoglutarate + L-Phenylalanine and L-Glutamate + Phenylpyruvate. L-Phenylalanine + 2-Oxoglutarate <=> Phenylpyruvate + L-Glutamate (R00694, EC 2.6.1.1). Catalysed by aspartate aminotransferase: C3E77_02075.
  Links 2-Oxoglutarate + L-Tyrosine and L-Glutamate + 3-(4-Hydroxyphenyl)pyruvate. L-Tyrosine + 2-Oxoglutarate <=> 3-(4-Hydroxyphenyl)pyruvate + L-Glutamate (R00734, EC 2.6.1.1). Catalysed by aspartate aminotransferase: C3E77_02075.
  2-Oxoglutarate => Succinyl-CoA. 2-Oxoglutarate + CoA + NAD+ <=> Succinyl-CoA + CO2 + NADH + H+ (R08549, EC 1.2.1.105). Catalysed by dihydrolipoyl dehydrogenase: lpdA (C3E77_07715); multifunctional 2-oxoglutarate metabolism enzyme: kgd (C3E77_03895).
  2-Oxoadipate => Glutaryl-CoA. 2-Oxoadipate + CoA + NAD+ <=> Glutaryl-CoA + CO2 + NADH + H+ (R01933, EC 1.2.1.-). Catalysed by dihydrolipoyl dehydrogenase: lpdA.
  2-Oxoadipate <=> L-2-Aminoadipate. L-2-Aminoadipate + 2-Oxoglutarate <=> 2-Oxoadipate + L-Glutamate (R01939, EC 2.6.1.39). Catalysed by 2-aminoadipate transaminase: C3E77_15085.
  Pyruvate => Acetyl-CoA. Pyruvate + CoA + NAD+ <=> Acetyl-CoA + CO2 + NADH + H+ (R00209, EC 1.2.1.104). Catalysed by pyruvate dehydrogenase E1 component: aceE (C3E77_07850); dihydrolipoyl dehydrogenase: lpdA; pyruvate dehydrogenase E2 component (dihydrolipoyllysine-residue acetyltransferase): sucB (C3E77_07720).
  3-Methyl-2-oxobutanoic acid => 2-Methylpropanoyl-CoA. 3-Methyl-2-oxobutanoic acid + CoA + NAD+ <=> 2-Methylpropanoyl-CoA + CO2 + NADH + H+ (R01210, EC 1.2.1.25). Catalysed by 2-oxoisovalerate dehydrogenase E1 component subunit alpha: pdhA (C3E77_04800), C3E77_13575; 2-oxoisovalerate dehydrogenase E1 component subunit beta: C3E77_04805, C3E77_13570; dihydrolipoyl dehydrogenase: lpdA; 2-oxoisovalerate dehydrogenase E2 component (dihydrolipoyl transacylase): C3E77_04810, C3E77_13565.
  2-Oxobutanoate <=> (S)-2-Aminobutanoate. (S)-2-Aminobutanoate + 2-Oxoglutarate <=> 2-Oxobutanoate + L-Glutamate (R10991, EC 2.6.1.42). Catalysed by branched-chain amino acid aminotransferase: C3E77_09335.
  (S)-3-Methyl-2-oxopentanoic acid => (S)-2-Methylbutanoyl-CoA. (S)-3-Methyl-2-oxopentanoic acid + CoA + NAD+ <=> (S)-2-Methylbutanoyl-CoA + CO2 + NADH + H+ (R03171, EC 1.2.1.25). Catalysed by 2-oxoisovalerate dehydrogenase E1 component subunit alpha: pdhA, C3E77_13575; 2-oxoisovalerate dehydrogenase E1 component subunit beta: C3E77_04805, C3E77_13570; dihydrolipoyl dehydrogenase: lpdA; 2-oxoisovalerate dehydrogenase E2 component (dihydrolipoyl transacylase): C3E77_04810, C3E77_13565.
  Oxaloacetate <=> L-Aspartate. L-Aspartate + 2-Oxoglutarate <=> Oxaloacetate + L-Glutamate (R00355, EC 2.6.1.1). Catalysed by aspartate aminotransferase: C3E77_02075.
  alpha-Isopropylmalate => (2R,3S)-3-Isopropylmalate. (2R,3S)-3-Isopropylmalate <=> alpha-Isopropylmalate (R10170, EC 4.2.1.33). Catalysed by 3-isopropylmalate/(R)-2-methylmalate dehydratase large subunit: leuC; 3-isopropylmalate/(R)-2-methylmalate dehydratase small subunit: leuD.
  (2R,3S)-3-Isopropylmalate => 4-Methyl-2-oxopentanoate. (2R,3S)-3-Isopropylmalate + NAD+ <=> 4-Methyl-2-oxopentanoate + CO2 + NADH + H+ (R10052, EC 1.1.1.85). Catalysed by 3-isopropylmalate dehydrogenase: C3E77_09340.
  4-Methyl-2-oxopentanoate <=> L-Leucine. L-Leucine + 2-Oxoglutarate <=> 4-Methyl-2-oxopentanoate + L-Glutamate (R01090, EC 2.6.1.42). Catalysed by branched-chain amino acid aminotransferase: C3E77_09335.
  4-Methyl-2-oxopentanoate => 3-Methylbutanoyl-CoA. 4-Methyl-2-oxopentanoate + CoA + NAD+ <=> 3-Methylbutanoyl-CoA + CO2 + NADH + H+ (R01651, EC 1.2.1.25). Catalysed by 2-oxoisovalerate dehydrogenase E1 component subunit alpha: pdhA, C3E77_13575; 2-oxoisovalerate dehydrogenase E1 component subunit beta: C3E77_04805, C3E77_13570; dihydrolipoyl dehydrogenase: lpdA; 2-oxoisovalerate dehydrogenase E2 component (dihydrolipoyl transacylase): C3E77_04810, C3E77_13565.
  L-Alanine <=> Pyruvate. L-Alanine + Glyoxylate <=> Pyruvate + Glycine (R00369, EC 2.6.1.-). Catalysed by 2-aminoadipate transaminase: C3E77_15085.
  2-(2'-Methylthio)ethylmalic acid <=> 3-(2'-Methylthio)ethylmalic acid (R08620, EC 4.2.1.170). Catalysed by 3-isopropylmalate/(R)-2-methylmalate dehydratase large subunit: leuC.
  Links 2-Oxo-5-methylthiopentanoic acid and Homomethionine. 2-Oxo-5-methylthiopentanoic acid + L-Amino acid <=> Homomethionine + 2-Oxo acid (R08622, EC 2.6.1.-). Catalysed by branched-chain amino acid aminotransferase: C3E77_09335.
  2-(3'-Methylthio)propylmalic acid <=> 3-(3'-Methylthio)propylmalic acid (R08624, EC 4.2.1.170). Catalysed by 3-isopropylmalate/(R)-2-methylmalate dehydratase large subunit: leuC.
  Links 2-Oxo-6-methylthiohexanoic acid and Dihomomethionine. 2-Oxo-6-methylthiohexanoic acid + L-Amino acid <=> Dihomomethionine + 2-Oxo acid (R08626, EC 2.6.1.-). Catalysed by branched-chain amino acid aminotransferase: C3E77_09335.
  2-(4'-Methylthio)butylmalic acid <=> 3-(4'-Methylthio)butylmalic acid (R08628, EC 4.2.1.170). Catalysed by 3-isopropylmalate/(R)-2-methylmalate dehydratase large subunit: leuC.
  2-(5'-Methylthio)pentylmalic acid <=> 3-(5'-Methylthio)pentylmalic acid (R08634, EC 4.2.1.170). Catalysed by 3-isopropylmalate/(R)-2-methylmalate dehydratase large subunit: leuC.
  2-(6'-Methylthio)hexylmalic acid <=> 3-(6'-Methylthio)hexylmalic acid (R08641, EC 4.2.1.170). Catalysed by 3-isopropylmalate/(R)-2-methylmalate dehydratase large subunit: leuC.
  2-(7'-Methylthio)heptylmalic acid <=> 3-(7'-Methylthio)heptylmalic acid (R08645, EC 4.2.1.170). Catalysed by 3-isopropylmalate/(R)-2-methylmalate dehydratase large subunit: leuC.

Modules complete in this genome
  Valine/isoleucine biosynthesis, pyruvate => valine / 2-oxobutanoate => isoleucine (M00019)
  Ornithine biosynthesis, glutamate => ornithine (M00028)
  Citrate cycle, first carbon oxidation, oxaloacetate => 2-oxoglutarate (M00010)
  Citrate cycle, second carbon oxidation, 2-oxoglutarate => oxaloacetate (M00011)
  Leucine biosynthesis, 2-oxoisovalerate => 2-oxoisocaproate (M00432)
  Pyruvate oxidation, pyruvate => acetyl-CoA (M00307)
